Results_151006_Anaerobic_0.25_iMM904_NADcorrected_1127_FTHFLm (tlawrence3/Tasmanian-Devil): Fatty acid activation
Organism: Saccharomyces cerevisiae S288C
4 reactions and 3 genes.
The model file names no subsystems; reactions are grouped by the subsystem or pathway that their identifiers have in BiGG, VMH, KEGG or MetaCyc, so a group may be only a fragment of its pathway.

1. Fatty acid  CoA ligase  hexadecanoate (R_FACOAL160), EC 6.2.1.3
   ATP + Coenzyme_A + Hexadecanoate n C160 <=> AMP + Palmitoyl CoA n C160CoA + Diphosphate  (cytosol)
   Genes: FAA1 [YOR317W] or FAA3 [YIL009W] or FAA4 [YMR246W]

2. Fatty acid  CoA ligase  hexadecenoate (R_FACOAL161)
   ATP + Coenzyme_A + Hexadecenoate n C161 <=> AMP + Hexadecenoyl CoA n C161CoA + Diphosphate  (cytosol)
   Genes: FAA1 [YOR317W] or FAA3 [YIL009W] or FAA4 [YMR246W]

3. Fatty acid  CoA ligase  octadecanoate (R_FACOAL180), EC 6.2.1.3
   ATP + Coenzyme_A + octadecanoate n C180 <=> AMP + Diphosphate + Stearoyl CoA n C180CoA  (cytosol)
   Genes: FAA1 [YOR317W] or FAA3 [YIL009W] or FAA4 [YMR246W]

4. Fatty acid  CoA ligase  octadecenoate (R_FACOAL181)
   ATP + Coenzyme_A + octadecenoate n C181 <=> AMP + Octadecenoyl CoA n C181CoA + Diphosphate  (cytosol)
   Genes: FAA1 [YOR317W] or FAA3 [YIL009W] or FAA4 [YMR246W]

Genes: FAA1, FAA3, FAA4